One subsystem of Path2Models BMID000000141154, a genome-scale metabolic model of Haemophilus parainfluenzae (strain T3T1): 2 reactions and 4 genes.
The model assigns no subsystems; reactions are grouped by the KEGG pathway of their KEGG reaction, so a group may be only a fragment of its pathway. Arrows are two-way because the pipeline did not curate directions.

- H(+) + D-alanyl-D-alanine + ADP + phosphate <-> 2 D-alanine zwitterion + ATP in the intracellular. D-alanine:D-alanine ligase (ADP-forming) (EC 6.3.2.4), encoded by PARA_12540 or MetaCyc_GH07_1285_MONOMER.
- D-alanine zwitterion <-> L-alanine zwitterion in the intracellular. alanine racemase (EC 5.1.1.1), encoded by PARA_15130 or MetaCyc_GH07_1550_MONOMER.

Genes: PARA_12540, MetaCyc_GH07_1285_MONOMER, PARA_15130, MetaCyc_GH07_1550_MONOMER

Subsystem: D-Alanine metabolism